One subsystem of FSW8-bin-1_model_KBase_model (celawson87/reverseEcology), a genome-scale metabolic model of an organism or community that the file does not name: 6 reactions and 4 genes.
The model file names no subsystems; reactions are grouped by the subsystem or pathway that their identifiers have in BiGG, VMH, KEGG or MetaCyc, so a group may be only a fragment of its pathway.

1. Undecaprenyl-diphosphate phosphohydrolase, EC 3.6.1.27
   H2O + Bactoprenyl diphosphate -> Phosphate + 2 H+ + Undecaprenylphosphate  (cytosol_0)
   Genes: FSW8-bin-1.genome.CDS.2316

2. UDPMurAcoyl L Ala D gamma Glu L Lys D Ala D Ala undecaprenyl phosphate phospho N acetylmuramoyl pentapeptide transferase, EC 2.7.8.13
   Undecaprenylphosphate + UDPMurAc(oyl-L-Ala-D-gamma-Glu-L-Lys-D-Ala-D-Ala) <-> UMP + MurAc(oyl-L-Ala-D-gamma-Glu-L-Lys-D-Ala-D-Ala)-diphospho- undecaprenol  (cytosol_0)
   Genes: FSW8-bin-1.genome.CDS.2787

3. UDP N acetylmuramoyl L alanyl gamma D glutamyl meso 2 6 diaminopimeloyl D alanyl D alanine undecaprenyl phosphate phospho N acetylmuramoyl pentapeptide transferase, EC 2.7.8.13
   Undecaprenylphosphate + UDP-N-acetylmuramoyl-L-alanyl-D-glutamyl-6-carboxy-L-lysyl-D-alanyl- D-alanine <-> UMP + Undecaprenyl-diphospho-N-acetylmuramoyl-L-alanyl-D-glutamyl-meso-2-6-diaminopimeloyl-D-alanyl-D-alanine  (cytosol_0)
   Genes: FSW8-bin-1.genome.CDS.2787

4. UDP N acetyl D glucosamine undecaprenyl diphospho N acetylmuramoyl L alanyl gamma D glutamyl meso 2 6 diaminopimeloyl D alanyl D alanine 4 beta N acetylglucosaminlytransferase, EC 2.4.1.227
   UDP-N-acetylglucosamine + Undecaprenyl-diphospho-N-acetylmuramoyl-L-alanyl-D-glutamyl-meso-2-6-diaminopimeloyl-D-alanyl-D-alanine <-> UDP + Undecaprenyl-diphospho-N-acetylmuramoyl--N-acetylglucosamine-L-ala-D-glu-meso-2-6-diaminopimeloyl-D-ala-D-ala  (cytosol_0)
   Genes: FSW8-bin-1.genome.CDS.2789

5. UDP N acetyl D glucosamine N acetyl alpha D muramyloyl L Ala gamma D Glu L Lys D Ala D Ala diphosphoundecaprenol 4 beta N acetylglucosaminlytransferase, EC 2.4.1.227
   UDP-N-acetylglucosamine + MurAc(oyl-L-Ala-D-gamma-Glu-L-Lys-D-Ala-D-Ala)-diphospho- undecaprenol <-> UDP + Undecaprenyl-diphospho-N-acetylmuramoyl-(N-acetylglucosamine)-L-alanyl-gamma-D-glutamyl-L-lysyl-D-alanyl-D-alanine  (cytosol_0)
   Genes: FSW8-bin-1.genome.CDS.2789

6. Undecaprenyl diphospho N acetylmuramoyl N acetylglucosamine L alanyl gamma D glutamyl L lysyl D alanyl D alanine ammonia ligase ADP forming, EC 6.3.5.-
   ATP + NH3 + Undecaprenyl-diphospho-N-acetylmuramoyl-(N-acetylglucosamine)-L-alanyl-gamma-D-glutamyl-L-lysyl-D-alanyl-D-alanine -> ADP + Phosphate + H+ + Undecaprenyl-diphospho-N-acetylmuramoyl-(N-acetylglucosamine)-L-alanyl-D-isoglutaminyl-L-lysyl-D-alanyl-D-alanine  (cytosol_0)
   Genes: FSW8-bin-1.genome.CDS.2145

Subsystem: Peptidoglycan biosynthesis